cerevisiaeMod2accoa (notblank/Sacaromises-B-and-C): Reactions with no subsystem
Organism: Saccharomyces cerevisiae S288C
6 reactions and 9 genes.

1. ADP ribose 2 3 cyclic phosphodiesterase (23CAPPD)
   2',3'-Cyclic AMP + H2O + H+ → Adenosine 2 phosphate  (cytosol)
   Genes: CPD1 [YGR247W]

2. Trans aconitate 3 methyltransferase (ACON3MT)
   Trans-Aconitate + S-Adenosyl-L-methionine → E 3 carboxyl 2 pentenedioate 5 methyl ester + S-Adenosyl-L-homocysteine  (cytosol)
   Genes: TMT1 [YER175C]

3. Hydrogen peroxide reductase  thioredoxin   mitochondrial (THIORDXm), EC 1.11.1.15, 1.11.1.16
   Hydrogen peroxide + Reduced thioredoxin ⇌ 2 H2O + Oxidized thioredoxin  (mitochondria)
   Genes: PRX1 [YBL064C] and TRX3 [YCR083W]

4. Thioredoxin  nuclear  irreversible (THIORDXni), EC 1.11.1.15, 1.11.1.16
   Hydrogen peroxide + Reduced thioredoxin → 2 H2O + Oxidized thioredoxin  (nucleus)
   Genes: (DOT5 [YIL010W] and TRX1 [YLR043C]) or (DOT5 [YIL010W] and TRX2 [YGR209C])

5. Hydrogen peroxide reductase  thioredoxin   peroxisomal (THIORDXp), EC 1.11.1.15, 1.11.1.16
   Hydrogen peroxide + Reduced thioredoxin ⇌ 2 H2O + Oxidized thioredoxin  (peroxisome/glyoxysome)
   Genes: (AHP1 [YLR109W] and TRX1 [YLR043C]) or (AHP1 [YLR109W] and TRX2 [YGR209C])

6. acetyl-CoA C-acetyltransferase (ACACT1b)
   2 Acetyl-CoA ⇌ Acetoacetyl-CoA + CoA  (cytosol)
   Genes: phaA

Genes: CPD1, TMT1, PRX1, TRX3, DOT5, TRX1, TRX2, AHP1, phaA